A KEGG organism pathway
Organism: Brucella abortus S19 (Prokaryotes > Bacteria > Alphaproteobacteria > Brucella)
Genes are placed on KEGG's reference pathway by orthology. The organism may not use every step.

[Reaction sequence 1 (genes listed for only part of it)]
1) GTP => Formamidopyrimidine nucleoside triphosphate. GTP + H2O <=> Formamidopyrimidine nucleoside triphosphate (R00428, EC 3.5.4.16). Catalysed by GTP cyclohydrolase IA: BAbS19_I10180.
2) Formamidopyrimidine nucleoside triphosphate => 2,5-Diaminopyrimidine nucleoside triphosphate. Formamidopyrimidine nucleoside triphosphate + H2O <=> 2,5-Diaminopyrimidine nucleoside triphosphate + Formate (R05046, EC 3.5.4.16). Catalysed by GTP cyclohydrolase IA: BAbS19_I10180.
3) 2,5-Diaminopyrimidine nucleoside triphosphate <=> 2,5-Diamino-6-(5'-triphosphoryl-3',4'-trihydroxy-2'-oxopentyl)-amino-4-oxopyrimidine (R05048, EC 3.5.4.16). Catalysed by GTP cyclohydrolase IA: BAbS19_I10180.
4) 2,5-Diamino-6-(5'-triphosphoryl-3',4'-trihydroxy-2'-oxopentyl)-amino-4-oxopyrimidine => 7,8-Dihydroneopterin 3'-triphosphate. 7,8-Dihydroneopterin 3'-triphosphate + H2O <=> 2,5-Diamino-6-(5'-triphosphoryl-3',4'-trihydroxy-2'-oxopentyl)-amino-4-oxopyrimidine (R04639, EC 3.5.4.16). Catalysed by GTP cyclohydrolase IA: BAbS19_I10180.
5) 7,8-Dihydroneopterin 3'-triphosphate => Dihydroneopterin phosphate. Reaction R04638. No gene is listed for this step.
6) Dihydroneopterin phosphate => 7,8-Dihydroneopterin. Reaction R04621. No gene is listed for this step.
  Alternative to steps 5-6: 7,8-Dihydroneopterin 3'-triphosphate => 7,8-Dihydroneopterin. 7,8-Dihydroneopterin 3'-triphosphate + 3 H2O <=> 7,8-Dihydroneopterin + 3 Orthophosphate (R04620, EC 3.1.3.1). Catalysed by alkaline phosphatase: BAbS19_I11380.
7) 7,8-Dihydroneopterin => 6-(Hydroxymethyl)-7,8-dihydropterin. 7,8-Dihydroneopterin <=> Glycolaldehyde + 6-(Hydroxymethyl)-7,8-dihydropterin (R03504, EC 4.1.2.25). Catalysed by 7,8-dihydroneopterin aldolase/epimerase/oxygenase: BAbS19_I09740.
8) 6-(Hydroxymethyl)-7,8-dihydropterin => 6-Hydroxymethyl-7,8-dihydropterin diphosphate. ATP + 6-(Hydroxymethyl)-7,8-dihydropterin <=> AMP + 6-Hydroxymethyl-7,8-dihydropterin diphosphate (R03503, EC 2.7.6.3). Catalysed by 2-amino-4-hydroxy-6-hydroxymethyldihydropteridine diphosphokinase: BAbS19_I09750.
9) From the product of step 7: 6-(Hydroxymethyl)-7,8-dihydropterin => Dihydropteroate. 6-(Hydroxymethyl)-7,8-dihydropterin + 4-Aminobenzoate <=> Dihydropteroate + H2O (R03066, EC 2.5.1.15). Catalysed by dihydropteroate synthase: BAbS19_I09730.
10) From the product of step 8: 6-Hydroxymethyl-7,8-dihydropterin diphosphate => Dihydropteroate. 6-Hydroxymethyl-7,8-dihydropterin diphosphate + 4-Aminobenzoate <=> Diphosphate + Dihydropteroate (R03067, EC 2.5.1.15). Catalysed by dihydropteroate synthase: BAbS19_I09730.
11) Dihydropteroate => Dihydrofolate. ATP + Dihydropteroate + L-Glutamate <=> ADP + Orthophosphate + Dihydrofolate (R02237, EC 6.3.2.12, 6.3.2.17). Catalysed by dihydrofolate synthase / folylpolyglutamate synthase: BAbS19_I19710.
12) Dihydrofolate <=> Tetrahydrofolate. Tetrahydrofolate + NAD+ <=> Dihydrofolate + NADH + H+ (R00936, EC 1.5.1.3). Catalysed by dihydrofolate reductase: BAbS19_I13240. Alternatively: Tetrahydrofolate + NADP+ <=> Dihydrofolate + NADPH + H+ (R00939, EC 1.5.1.3). Catalysed by dihydrofolate reductase: BAbS19_I13240.

[Reaction sequence 2]
1) GTP => Formamidopyrimidine nucleoside triphosphate. Reaction R00428 (BAbS19_I10180), as in step 1 of reaction sequence 1.
2) Formamidopyrimidine nucleoside triphosphate => 2,5-Diaminopyrimidine nucleoside triphosphate. Reaction R05046 (BAbS19_I10180), as in step 2 of reaction sequence 1.
3) 2,5-Diaminopyrimidine nucleoside triphosphate => 2,5-Diamino-6-(5'-triphosphoryl-3',4'-trihydroxy-2'-oxopentyl)-amino-4-oxopyrimidine. Reaction R05048 (BAbS19_I10180), as in step 3 of reaction sequence 1.
4) 2,5-Diamino-6-(5'-triphosphoryl-3',4'-trihydroxy-2'-oxopentyl)-amino-4-oxopyrimidine => 7,8-Dihydroneopterin 3'-triphosphate. Reaction R04639 (BAbS19_I10180), as in step 4 of reaction sequence 1.
5) 7,8-Dihydroneopterin 3'-triphosphate => 6-Carboxy-5,6,7,8-tetrahydropterin. 7,8-Dihydroneopterin 3'-triphosphate + H2O <=> 6-Carboxy-5,6,7,8-tetrahydropterin + Acetaldehyde + Triphosphate (R09959, EC 4.1.2.50). Catalysed by 6-pyruvoyltetrahydropterin/6-carboxytetrahydropterin synthase: BAbS19_I18520.
6) 6-Carboxy-5,6,7,8-tetrahydropterin => 7-Carboxy-7-carbaguanine. 6-Carboxy-5,6,7,8-tetrahydropterin <=> 7-Carboxy-7-carbaguanine + Ammonia (R10002, EC 4.3.99.3). Catalysed by 7-carboxy-7-deazaguanine synthase: BAbS19_I18530.
7) 7-Carboxy-7-carbaguanine => 7-Cyano-7-carbaguanine. 2 ATP + Ammonia + 7-Carboxy-7-carbaguanine <=> 2 AMP + 2 Diphosphate + 7-Cyano-7-carbaguanine (R09978, EC 6.3.4.20). Catalysed by 7-cyano-7-deazaguanine synthase: BAbS19_I18510.
8) 7-Cyano-7-carbaguanine => 7-Aminomethyl-7-carbaguanine. 7-Aminomethyl-7-carbaguanine + 2 NADP+ <=> 7-Cyano-7-carbaguanine + 2 NADPH + 2 H+ (R07605, EC 1.7.1.13). Catalysed by 7-cyano-7-deazaguanine reductase: BAbS19_I11220.

[Reaction sequence 3]
1) GTP => (8S)-3',8-Cyclo-7,8-dihydroguanosine 5'-triphosphate. GTP + S-Adenosyl-L-methionine + Reduced acceptor <=> (8S)-3',8-Cyclo-7,8-dihydroguanosine 5'-triphosphate + 5'-Deoxyadenosine + L-Methionine + Acceptor (R09394, EC 4.1.99.22). Catalysed by GTP 3',8-cyclase: BAbS19_I09090.
2) (8S)-3',8-Cyclo-7,8-dihydroguanosine 5'-triphosphate => Precursor Z. (8S)-3',8-Cyclo-7,8-dihydroguanosine 5'-triphosphate + H2O <=> Precursor Z + Diphosphate (R11372, EC 4.6.1.17). Catalysed by cyclic pyranopterin monophosphate synthase: BAbS19_I10820.
3) Precursor Z => Molybdopterin. Precursor Z + 2 Thiocarboxy-[sulfur-carrier protein] <=> Molybdopterin + 2 Sulfur-carrier protein (R09395, EC 2.8.1.12). Catalysed by molybdopterin synthase catalytic subunit: BAbS19_I06700.
4) Molybdopterin => Adenylated molybdopterin. ATP + Molybdopterin <=> Diphosphate + Adenylated molybdopterin (R09726, EC 2.7.7.75). Catalysed by molybdopterin adenylyltransferase: BAbS19_II06900.
5) Adenylated molybdopterin => Molybdoenzyme molybdenum cofactor. Adenylated molybdopterin + Molybdate <=> Molybdoenzyme molybdenum cofactor + AMP + H2O (R09735, EC 2.10.1.1). Catalysed by molybdopterin molybdotransferase: BAbS19_I10830.

[Further reactions]
  GTP => 2,5-Diamino-6-(5-phospho-D-ribosylamino)pyrimidin-4(3H)-one. GTP + 4 H2O <=> Formate + 2,5-Diamino-6-(5-phospho-D-ribosylamino)pyrimidin-4(3H)-one + 2 Orthophosphate (R00425, EC 3.5.4.25). Catalysed by 3,4-dihydroxy 2-butanone 4-phosphate synthase / GTP cyclohydrolase II: BAbS19_I04200.
  7,8-Dihydroneopterin 3'-triphosphate => 6-Pyruvoyltetrahydropterin. 7,8-Dihydroneopterin 3'-triphosphate <=> 6-Pyruvoyltetrahydropterin + Triphosphate (R04286, EC 4.2.3.12). Catalysed by 6-pyruvoyltetrahydropterin/6-carboxytetrahydropterin synthase: BAbS19_I18520.
  7,8-Dihydroneopterin => 7,8-Dihydroxanthopterin. 7,8-Dihydroneopterin + Oxygen <=> 7,8-Dihydroxanthopterin + Formate + Glycolaldehyde (R11037, EC 1.13.11.81). Catalysed by 7,8-dihydroneopterin aldolase/epimerase/oxygenase: BAbS19_I09740.
  7,8-Dihydroneopterin <=> 7,8-Dihydromonapterin (R11073, EC 5.1.99.8). Catalysed by 7,8-dihydroneopterin aldolase/epimerase/oxygenase: BAbS19_I09740.
  Dihydrofolate <=> Folate. Dihydrofolate + NAD+ <=> Folate + NADH + H+ (R02235, EC 1.5.1.3). Catalysed by dihydrofolate reductase: BAbS19_I13240.
  Folate => Tetrahydrofolate. Tetrahydrofolate + 2 NAD+ <=> Folate + 2 NADH + 2 H+ (R00937, EC 1.5.1.3). Catalysed by dihydrofolate reductase: BAbS19_I13240.
  Tetrahydrofolate <=> THF-L-glutamate. ATP + Tetrahydrofolate + L-Glutamate <=> ADP + Orthophosphate + THF-L-glutamate (R00942, EC 6.3.2.17). Catalysed by dihydrofolate synthase / folylpolyglutamate synthase: BAbS19_I19710.
  Folate => Tetrahydrofolate. Tetrahydrofolate + 2 NADP+ <=> Folate + 2 NADPH + 2 H+ (R00940, EC 1.5.1.3). Catalysed by dihydrofolate reductase: BAbS19_I13240.
  Dihydrofolate <=> Folate. Dihydrofolate + NADP+ <=> Folate + NADPH + H+ (R02236, EC 1.5.1.3). Catalysed by dihydrofolate reductase: BAbS19_I13240.
  4a-Hydroxytetrahydrobiopterin => Dihydrobiopterin. 4a-Hydroxytetrahydrobiopterin <=> Dihydrobiopterin + H2O (R04734, EC 4.2.1.96). Catalysed by 4a-hydroxytetrahydrobiopterin dehydratase: BAbS19_I00730.
  7,8-Dihydrobiopterin => Tetrahydrobiopterin. Tetrahydrobiopterin + NADP+ <=> 7,8-Dihydrobiopterin + NADPH + H+ (R11765, EC 1.5.1.3). Catalysed by dihydrofolate reductase: BAbS19_I13240.
  Chorismate => 4-Amino-4-deoxychorismate. Chorismate + L-Glutamine <=> 4-Amino-4-deoxychorismate + L-Glutamate (R01716, EC 2.6.1.85). Catalysed by para-aminobenzoate synthetase component I: BAbS19_II00740.
  4-Amino-4-deoxychorismate => 4-Aminobenzoate. 4-Amino-4-deoxychorismate <=> 4-Aminobenzoate + Pyruvate (R05553, EC 4.1.3.38). Catalysed by 4-amino-4-deoxychorismate lyase: BAbS19_II00730.
  THF-polyglutamate <=> THF-polyglutamate. ATP + THF-polyglutamate(n) + L-Glutamate <=> ADP + Orthophosphate + THF-polyglutamate(n+1) (R04241, EC 6.3.2.17). Catalysed by dihydrofolate synthase / folylpolyglutamate synthase: BAbS19_I19710.

[Other genes on the map]
  BAbS19_I09080: molybdopterin-guanine dinucleotide biosynthesis protein

The pathway described above: Folate biosynthesis - Brucella abortus S19
KEGG pathway bmc00790
Class: Metabolism > Metabolism of cofactors and vitamins

[Modules complete in this genome]
  Tetrahydrofolate biosynthesis, GTP => THF (M00126)
  Molybdenum cofactor biosynthesis, GTP => molybdenum cofactor (M00880)
  PreQ1 biosynthesis, GTP => 7-Aminomethyl-7-deazaguanine (M00988)
